Cardiolipin Biosynthesis CL(10:0/13:0/a-17:0/18:2(9Z,11Z)) (SMP0599084)

Organism: Rattus norvegicus
Category: Metabolite Pathway / Metabolic
Propagated by homology from SMP0177223

Summary:
Cardiolipin (CL) is an important component of the inner mitochondrial membrane where it constitutes about 20% of the total lipid composition. It is essential for the optimal function of numerous enzymes that are involved in mitochondrial energy metabolism (Wikipedia). Cardiolipin biosynthesis occurs mainly in the mitochondria, but there also exists an alternative synthesis route for CDP-diacylglycerol that takes place in the endoplasmic reticulum. This second route may supplement this pathway. All membrane-localized enzymes are coloured dark green in the image. First, dihydroxyacetone phosphate (or glycerone phosphate) from glycolysis is used by the cytosolic enzyme glycerol-3-phosphate dehydrogenase [NAD(+)] to synthesize sn-glycerol 3-phosphate. Second, the mitochondrial outer membrane enzyme glycerol-3-phosphate acyltransferase esterifies an acyl-group to the sn-1 position of sn-glycerol 3-phosphate to form 1-acyl-sn-glycerol 3-phosphate (lysophosphatidic acid or LPA). Third, the enzyme 1-acyl-sn-glycerol-3-phosphate acyltransferase converts LPA into phosphatidic acid (PA or 1,2-diacyl-sn-glycerol 3-phosphate) by esterifying an acyl-group to the sn-2 position of the glycerol backbone. PA is then transferred to the inner mitochondrial membrane to continue cardiolipin synthesis. Fourth, magnesium-dependent phosphatidate cytidylyltransferase catalyzes the conversion of PA into CDP-diacylglycerol. Fifth, CDP-diacylglycerol--glycerol-3-phosphate 3-phosphatidyltransferase synthesizes phosphatidylglycerophosphate (PGP). Sixth, phosphatidylglycerophosphatase and protein-tyrosine phosphatase dephosphorylates PGP to form phosphatidylglycerol (PG). Last, cardiolipin synthase catalyzes the synthesis of cardiolipin by transferring a phosphatidyl group from a second CDP-diacylglycerol to PG. It requires a divalent metal cation cofactor.

References:
PMID 15057822, PMID 22673903, PMID 15489334, PMID 15632090